Folate biosynthesis in Eubacterium sp. CAG:252
Subsystem of 1262887.0 (lanl/friendlyNets), a genome-scale metabolic model of Eubacterium sp. CAG:252. It holds 7 reactions and 3 genes.
The model file names no subsystems; reactions are grouped by the subsystem or pathway that their identifiers have in BiGG, VMH, KEGG or MetaCyc, so a group may be only a fragment of its pathway.

1. GTP 8,9-hydrolase (rxn00302_c0), EC 3.5.4.16
   H2O + GTP => Formamidopyrimidine nucleoside triphosphate  (cytosol)
   Genes: CDB68029.1

2. formamidopyrimidine nucleoside triphosphate amidohydrolase (rxn03419_c0), EC 3.5.4.16
   Formamidopyrimidine nucleoside triphosphate + H2O <=> 2,5-Diaminopyrimidine nucleoside triphosphate + Formate + H+  (cytosol)
   Genes: CDB68029.1

3. 2,5-Diaminopyrimidine nucleoside triphosphate mutase (rxn03421_c0), EC 3.5.4.16
   2,5-Diaminopyrimidine nucleoside triphosphate <=> 2,5-Diamino-6-(5'-triphosphoryl-3',4'-trihydroxy-2'-oxopentyl)- amino-4-oxopyrimidine  (cytosol)
   Genes: CDB68029.1

4. 2-Amino-4-hydroxy-6-(erythro-1,2,3-trihydroxypropyl) dihydropteridine triphosphate hydrolase (rxn03174_c0), EC 3.5.4.16
   2,5-Diamino-6-(5'-triphosphoryl-3',4'-trihydroxy-2'-oxopentyl)- amino-4-oxopyrimidine => 7,8-Dihydroneopterin 3'-triphosphate + H2O  (cytosol)
   Genes: CDB68029.1

5. 7,8-dihydropteroate:L-glutamate ligase (ADP-forming) (rxn01603_c0), EC 6.3.2.12, 6.3.2.17
   Dihydropteroate + ATP + L-Glutamate => ADP + Phosphate + H+ + Dihydrofolate  (cytosol)
   Genes: CDB68902.1 and CDB68902.1

6. Tetrahydrofolate:L-glutamate gamma-ligase (ADP-forming) (rxn00689_c0), EC 6.3.2.17
   ATP + L-Glutamate + Tetrahydrofolate => THF-L-glutamate + ADP + Phosphate + H+  (cytosol)
   Genes: CDB68902.1

7. 7-aminomethyl-7-carbaguanine:NADP+ oxidoreductase (rxn07436_c0), EC 1.7.1.13
   Base Q + 2 NADP <=> 7-Cyano-7-deazaguanine + 2 NADPH + 3 H+  (cytosol)
   Genes: CDB68151.1